# Cardiolipin Biosynthesis CL(18:4(6Z,9Z,12Z,15Z)/16:1(9Z)/20:3(11Z,14Z,17Z)/18:0) (SMP0219354)

Organism: Homo sapiens
Category: Metabolite Pathway / Metabolic

## Description
Cardiolipin (CL) is an important component of the inner mitochondrial membrane where it constitutes about 20% of the total lipid composition. It is essential for the optimal function of numerous enzymes that are involved in mitochondrial energy metabolism (Wikipedia). Cardiolipin biosynthesis occurs mainly in the mitochondria, but there also exists an alternative synthesis route for CDP-diacylglycerol that takes place in the endoplasmic reticulum. This second route may supplement this pathway. All membrane-localized enzymes are coloured dark green in the image. First, dihydroxyacetone phosphate (or glycerone phosphate) from glycolysis is used by the cytosolic enzyme glycerol-3-phosphate dehydrogenase [NAD(+)] to synthesize sn-glycerol 3-phosphate. Second, the mitochondrial outer membrane enzyme glycerol-3-phosphate acyltransferase esterifies an acyl-group to the sn-1 position of sn-glycerol 3-phosphate to form 1-acyl-sn-glycerol 3-phosphate (lysophosphatidic acid or LPA). Third, the enzyme 1-acyl-sn-glycerol-3-phosphate acyltransferase converts LPA into phosphatidic acid (PA or 1,2-diacyl-sn-glycerol 3-phosphate) by esterifying an acyl-group to the sn-2 position of the glycerol backbone. PA is then transferred to the inner mitochondrial membrane to continue cardiolipin synthesis. Fourth, magnesium-dependent phosphatidate cytidylyltransferase catalyzes the conversion of PA into CDP-diacylglycerol. Fifth, CDP-diacylglycerol--glycerol-3-phosphate 3-phosphatidyltransferase synthesizes phosphatidylglycerophosphate (PGP). Sixth, phosphatidylglycerophosphatase and protein-tyrosine phosphatase dephosphorylates PGP to form phosphatidylglycerol (PG). Last, cardiolipin synthase catalyzes the synthesis of cardiolipin by transferring a phosphatidyl group from a second CDP-diacylglycerol to PG. It requires a divalent metal cation cofactor.

## Reactions among these elements
1. Dihydroxyacetone phosphate + NADH => Glycerol 3-phosphate + NAD; catalysed by Glycerol-3-phosphate dehydrogenase [NAD(+)], cytoplasmic (GPD1)
2. Stearidonoyl-CoA + Glycerol 3-phosphate => Coenzyme A + LysoPA(18:4(6Z,9Z,12Z,15Z)/0:0); catalysed by Glycerol-3-phosphate acyltransferase (GPAM)

## Proteins
Glycerol-3-phosphate dehydrogenase [NAD(+)], cytoplasmic (GPD1, P21695); 1-Acyl-sn-glycerol-3-phosphate acyltransferase epsilon (AGPAT5, Q9NUQ2); Phosphatidate cytidylyltransferase 2 (CDS2, O95674); CDP-diacylglycerol--glycerol-3-phosphate 3-phosphatidyltransferase, mitochondrial (PGS1, Q32NB8); Phosphatidylglycerophosphatase and protein-tyrosine phosphatase 1 (PTPMT1, Q8WUK0); Cardiolipin synthase (CRLS1, Q9UJA2); Glycerol-3-phosphate acyltransferase

## Genes in the diagram
GPAM

## Metabolites
Coenzyme A; Cytidine monophosphate; Cytidine triphosphate; Dihydroxyacetone phosphate; Glycerol 3-phosphate; Hydrogen Ion; LysoPA(18:4(6Z,9Z,12Z,15Z)/0:0); NAD; NADH; PA(18:4(6Z,9Z,12Z,15Z)/16:1(9Z)); Palmitoleyl-CoA; PG(16:0/16:0); Phosphate; Pyrophosphate; Stearidonoyl-CoA; Water

## References
PMID 16678169, PMID 21173190, PMID 22409430, PMID 16460752, PMID 24549054, PMID 7772607, PMID 14702039, PMID 17974005